One subsystem of AGORA2 Salmonella enterica subsp enterica serovar Newport str CVM 33953, a genome-scale metabolic model of Salmonella enterica subsp enterica serovar Newport str CVM 33953, version 2.01: 3 reactions and 3 genes.

reaction | equation | compartment | EC | gene rule | PMID
Octopamine hydro-lyase (deaminating) | p-Hydroxyphenylethanolamine ⇌ (4-hydroxyphenyl)acetaldehyde + Ammonium | cytosol | - | WP_001530644.1 or SEEN953_RS39110 | -
NADH:trimethylamine-N-oxide oxidoreductase, irreversible | FAD + H2O + trimethylamine → FADH2 + H+ + Trimethylamine N-oxide | cytosol | - | SEEN953_RS42405 | -
NADH:trimethylamine-N-oxide oxidorductase, irreversible | 2 H+ + NADH + Trimethylamine N-oxide → H2O + NAD+ + trimethylamine | cytosol | - | SEEN953_RS42405 | -

Subsystem: Primary amine metabolism